Escherichia_15 (cgj-tang/MAMBO_MCMC_run): Nicotinate and nicotinamide metabolism
Organism: Escherichia coli MS 21-1
15 reactions and 18 genes.
The model file names no subsystems; reactions are grouped by the subsystem or pathway that their identifiers have in BiGG, VMH, KEGG or MetaCyc, so a group may be only a fragment of its pathway.

reaction | equation | compartment | EC | gene rule | PMID
NADPH:NAD+ oxidoreductase (B-specific) | NAD + NADPH <-> NADH + NADP | cytosol_0 | 1.6.1.1, 1.6.1.2, 1.6.1.3 | (fig|749527.3.peg.1959) or (fig|749527.3.peg.4284) or (fig|749527.3.peg.4285) | -
ATP:NAD+ 2'-phosphotransferase | ATP + NAD <-> NADP + ADP + H+ | cytosol_0 | 2.7.1.23 | fig|749527.3.peg.5390 | -
L aspartate oxygen oxidoreductase | O2 + L-Aspartate -> H2O2 + H+ + Iminoaspartate | cytosol_0 | 1.4.3.16 | fig|749527.3.peg.684 | -
glycerone phosphate iminosuccinate alkyltransferase cyclizing | Glycerone-phosphate + Iminoaspartate -> 2 H2O + Phosphate + Quinolinate | cytosol_0 | 2.5.1.72 | fig|749527.3.peg.4315 | -
Nicotinate nucleotide pyrophosphate phosphoribosyltransferase carboxylating | H+ + PRPP + Quinolinate -> CO2 + PPi + Nicotinate ribonucleotide | cytosol_0 | 2.4.2.19 | fig|749527.3.peg.3210 | -
Nicotinate D-ribonucleotide phosphohydrolase | H2O + Nicotinate ribonucleotide -> Phosphate + Nicotinate D-ribonucleoside | cytosol_0 | 3.1.3.5 | (fig|749527.3.peg.3064) or (fig|749527.3.peg.710) | -
Nicotinate D-ribonucleoside:orthophosphate ribosyltransferase | Phosphate + Nicotinate D-ribonucleoside <-> H+ + Niacin + Ribose 1-phosphate | cytosol_0 | 2.4.2.1 | fig|749527.3.peg.3965 | -
Nicotinate D ribonucleotide diphosphate phosphoribosyltransferase | PPi + Nicotinate ribonucleotide <-> PRPP + Niacin | cytosol_0 | 2.4.2.11 | fig|749527.3.peg.2387 | -
N-Ribosylnicotinamide:orthophosphate ribosyltransferase | Phosphate + N-Ribosylnicotinamide <-> H+ + Nicotinamide + Ribose 1-phosphate | cytosol_0 | 2.4.2.1 | fig|749527.3.peg.3965 | -
Nicotinamide amidohydrolase | H2O + Nicotinamide -> NH3 + Niacin | cytosol_0 | 3.5.1.19, 3.5.1.4 | fig|749527.3.peg.3661 | -
ATP:nicotinamide-nucleotide adenylyltransferase | ATP + Nicotinate ribonucleotide <-> PPi + Deamido-NAD | cytosol_0 | 2.7.7.1, 2.7.7.18 | (fig|749527.3.peg.2642) or (fig|749527.3.peg.1542) or (fig|749527.3.peg.2642) | -
deamido NAD ammonia ligase AMP forming | ATP + NH3 + Deamido-NAD -> NAD + PPi + AMP + 2 H+ | cytosol_0 | 6.3.1.5, 6.3.5.1 | fig|749527.3.peg.3463 | -
Nicotinamide ribonucleotide phosphohydrolase | H2O + Nicotinamide ribonucleotide -> Phosphate + N-Ribosylnicotinamide | cytosol_0 | 3.1.3.5 | ((fig|749527.3.peg.3064) or (fig|749527.3.peg.710)) or (fig|749527.3.peg.2913) | -
ATP:N-ribosylnicotinamide 5'-phosphotransferase | ATP + N-Ribosylnicotinamide <-> ADP + H+ + Nicotinamide ribonucleotide | cytosol_0 | 2.7.1.22 | (fig|749527.3.peg.3971) or (fig|749527.3.peg.4016) | -
ATP:nicotinamide-nucleotide adenylyltransferase | ATP + Nicotinamide ribonucleotide <-> NAD + PPi | cytosol_0 | 2.7.7.1, 2.7.7.18 | (fig|749527.3.peg.3971) or (fig|749527.3.peg.1542) or (fig|749527.3.peg.2642) | -